Reactions with no subsystem in Xenorhabdus bovienii (strain SS-2004) (part 4 of 6)
Subsystem of Path2Models BMID000000141871, a genome-scale metabolic model of Xenorhabdus bovienii (strain SS-2004). It holds 763 reactions and 711 genes.

reaction | equation | compartment | EC | gene rule | PMID
MNXR64085_i | H(+) + a cis,cis-delta11,29-3-oxo-C48:2-[acp] + NADPH <=> a cis,cis-delta11,29-3-hydroxy C48:2-[acp] + NADP(+) | intracellular | 1.1.1.100 | MetaCyc_GHLH_379_MONOMER or MetaCyc_GHLH_380_MONOMER or MetaCyc_GHLH_1394_MONOMER or MetaCyc_GHLH_2707_MONOMER or MetaCyc_GHLH_2845_MONOMER or MetaCyc_GHLH_2934_MONOMER | -
MNXR64091_i | H(+) + a cis,cis-delta19,31-3-oxo-C50:2-[acp] + NADPH <=> a cis,cis-delta19,31-3-hydroxyC50:2-[acp] + NADP(+) | intracellular | 1.1.1.100 | MetaCyc_GHLH_379_MONOMER or MetaCyc_GHLH_380_MONOMER or MetaCyc_GHLH_1394_MONOMER or MetaCyc_GHLH_2707_MONOMER or MetaCyc_GHLH_2845_MONOMER or MetaCyc_GHLH_2934_MONOMER | -
MNXR20965_i | H(+) + a 3-oxo-cis-Δ7-tetradecenoyl-[acp] + NADPH <=> a 3R-hydroxy cis Δ7-tetradecenoyl-[acp] + NADP(+) | intracellular | 1.1.1.100 | MetaCyc_GHLH_379_MONOMER or MetaCyc_GHLH_380_MONOMER or MetaCyc_GHLH_1394_MONOMER or MetaCyc_GHLH_2707_MONOMER or MetaCyc_GHLH_2845_MONOMER or MetaCyc_GHLH_2934_MONOMER | -
MNXR20966_i | a 3R-hydroxy cis Δ7-tetradecenoyl-[acp] <=> a trans-Δ3-cis-Δ7-tetradecenoyl-[acp] + H2O | intracellular | 4.2.1.59 | - | -
MNXR23892_i | H(+) + a 3-oxo-cis-vaccenoyl-[acp] + NADPH <=> a (R)-3-hydroxy-cis-vaccenoyl-[acp] + NADP(+) | intracellular | 1.1.1.100 | - | -
MNXR23893_i | a (R)-3-hydroxy-cis-vaccenoyl-[acp] <=> a cis-vaccen-2-enoyl-[acp] + H2O | intracellular | 4.2.1.59 | - | -
MNXR64031_i | H(+) + a cis,cis-delta13,25-3-oxo-C44:2-[acp] + NADPH <=> a cis,cis-delta13,25-3-hydroxyC44:2-[acp] + NADP(+) | intracellular | 1.1.1.100 | MetaCyc_GHLH_379_MONOMER or MetaCyc_GHLH_380_MONOMER or MetaCyc_GHLH_1394_MONOMER or MetaCyc_GHLH_2707_MONOMER or MetaCyc_GHLH_2845_MONOMER or MetaCyc_GHLH_2934_MONOMER | -
MNXR23882_i | H(+) + NADPH + a 3-oxo-palmitoyl-[acp] <=> an (R)-3-hydroxypalmitoyl-[acp] + NADP(+) | intracellular | 1.1.1.100 | - | -
MNXR20008_i | H2O + a trans hexadecenoyl-[acp] <=> an (R)-3-hydroxypalmitoyl-[acp] | intracellular | 4.2.1.59 | - | -
MNXR64021_i | H(+) + a cis-delta11-3-oxo-C30:1-[acp] + NADPH <=> a cis-delta11-3-hydroxyC30:1-[acp] + NADP(+) | intracellular | 1.1.1.100 | - | -
MNXR64079_i | H(+) + a cis,cis-delta17,29-3-oxo-C48:2-[acp] + NADPH <=> a cis,cis-delta17,29-3-hydroxyC48:2-[acp] + NADP(+) | intracellular | 1.1.1.100 | MetaCyc_GHLH_379_MONOMER or MetaCyc_GHLH_380_MONOMER or MetaCyc_GHLH_1394_MONOMER or MetaCyc_GHLH_2707_MONOMER or MetaCyc_GHLH_2845_MONOMER or MetaCyc_GHLH_2934_MONOMER | -
MNXR21506_i | H(+) + a 3-oxo-glutaryl-[acp] methyl ester + NADPH <=> a 3R-hydroxyglutaryl-[acp] methyl ester + NADP(+) | intracellular | 1.1.1.100 | - | -
MNXR21507_i | a 3R-hydroxyglutaryl-[acp] methyl ester <=> an enoylglutaryl-[acp] methyl ester + H2O | intracellular | 4.2.1.59 | - | -
MNXR23888_i | H(+) + a 3-oxo-petroslinoyl-[acp] + NADPH <=> a (R)-3-hydroxypetroselinoyl-[acp] + NADP(+) | intracellular | 1.1.1.100 | - | -
MNXR64039_i | H(+) + a cis-delta13-3-oxo-C32:1-[acp] + NADPH <=> a cis-delta13-3-hydroxyC32:1-[acp] + NADP(+) | intracellular | 1.1.1.100 | - | -
MNXR64051_i | H(+) + a cis-delta15-3-oxo-C34:1-[acp] + NADPH <=> a cis-delta15-3-hydroxyC34:1-[acp] + NADP(+) | intracellular | 1.1.1.100 | - | -
MNXR64059_i | H(+) + a cis,cis-delta19,37-3-oxo-C56:2-[acp] + NADPH <=> a cis,cis-delta19,37-3-hydroxy-C56:2-[acp] + NADP(+) | intracellular | 1.1.1.100 | MetaCyc_GHLH_379_MONOMER or MetaCyc_GHLH_380_MONOMER or MetaCyc_GHLH_1394_MONOMER or MetaCyc_GHLH_2707_MONOMER or MetaCyc_GHLH_2845_MONOMER or MetaCyc_GHLH_2934_MONOMER | -
MNXR64065_i | H(+) + a cis,cis-delta15,27-3-oxo-C46:2-[acp] + NADPH <=> a cis,cis-delta15,27-3-hydroxyC46:2-[acp] + NADP(+) | intracellular | 1.1.1.100 | MetaCyc_GHLH_379_MONOMER or MetaCyc_GHLH_380_MONOMER or MetaCyc_GHLH_1394_MONOMER or MetaCyc_GHLH_2707_MONOMER or MetaCyc_GHLH_2845_MONOMER or MetaCyc_GHLH_2934_MONOMER | -
MNXR64073_i | H(+) + a cis,cis-delta9,27-3-oxo-C46:2-[acp] + NADPH <=> a cis,cis-delta9,27-3-hydroxyC46:2-[acp] + NADP(+) | intracellular | 1.1.1.100 | MetaCyc_GHLH_379_MONOMER or MetaCyc_GHLH_380_MONOMER or MetaCyc_GHLH_1394_MONOMER or MetaCyc_GHLH_2707_MONOMER or MetaCyc_GHLH_2845_MONOMER or MetaCyc_GHLH_2934_MONOMER | -
MNXR64052_i | H(+) + a cis-delta7-3-oxo-C26:1-[acp] + NADPH <=> a cis-delta7-3-hydroxyC26:1-[acp] + NADP(+) | intracellular | 1.1.1.100 | - | -
MNXR24130_i | H(+) + a 3-oxo-cis-Δ5-dodecenoyl-[acp] + NADPH <=> a 3R-hydroxy cis Δ5-dodecenoyl-[acp] + NADP(+) | intracellular | 1.1.1.100 | MetaCyc_GHLH_379_MONOMER or MetaCyc_GHLH_380_MONOMER or MetaCyc_GHLH_1394_MONOMER or MetaCyc_GHLH_2707_MONOMER or MetaCyc_GHLH_2845_MONOMER or MetaCyc_GHLH_2934_MONOMER | -
MNXR24131_i | a trans-Δ3-cis-Δ5-dodecenoyl-[acp] + H2O <=> a 3R-hydroxy cis Δ5-dodecenoyl-[acp] | intracellular | 4.2.1.59 | - | -
MNXR64011_i | H(+) + a cis,cis-delta13,31-3-oxo-C50:2-[acp] + NADPH <=> a cis,cis-delta13,31-3-hydroxy C50:2-[acp] + NADP(+) | intracellular | 1.1.1.100 | MetaCyc_GHLH_379_MONOMER or MetaCyc_GHLH_380_MONOMER or MetaCyc_GHLH_1394_MONOMER or MetaCyc_GHLH_2707_MONOMER or MetaCyc_GHLH_2845_MONOMER or MetaCyc_GHLH_2934_MONOMER | -
2-dehydro-D-gluconate:NADP+ 2-oxidoreductase | H(+) + NADPH + 2,5-didehydro-D-gluconate <=> NADP(+) + 2-dehydro-D-gluconate | intracellular | 1.1.1.274 | MetaCyc_GHLH_1703_MONOMER | -
MNXR64037_i | H(+) + a cis,cis-delta9,21-3-oxo-C40:2-[acp] + NADPH <=> a cis,cis-delta9,21-3-hydroxyC40:2-[acp] + NADP(+) | intracellular | 1.1.1.100 | MetaCyc_GHLH_379_MONOMER or MetaCyc_GHLH_380_MONOMER or MetaCyc_GHLH_1394_MONOMER or MetaCyc_GHLH_2707_MONOMER or MetaCyc_GHLH_2845_MONOMER or MetaCyc_GHLH_2934_MONOMER | -
MNXR64025_i | H(+) + a cis,cis-delta17,35-3-oxo-C54:2-[acp] + NADPH <=> a cis,cis-delta17,35-3-hydroxyC54:2-[acp] + NADP(+) | intracellular | 1.1.1.100 | MetaCyc_GHLH_379_MONOMER or MetaCyc_GHLH_380_MONOMER or MetaCyc_GHLH_1394_MONOMER or MetaCyc_GHLH_2707_MONOMER or MetaCyc_GHLH_2845_MONOMER or MetaCyc_GHLH_2934_MONOMER | -
MNXR64058_i | H(+) + a cis,cis-delta5,17-3-oxo-C36:2-[acp] + NADPH <=> a cis,cis-delta5,17-3-hydroxyC36:2[acp] + NADP(+) | intracellular | 1.1.1.100 | MetaCyc_GHLH_379_MONOMER or MetaCyc_GHLH_380_MONOMER or MetaCyc_GHLH_1394_MONOMER or MetaCyc_GHLH_2707_MONOMER or MetaCyc_GHLH_2845_MONOMER or MetaCyc_GHLH_2934_MONOMER | -
MNXR64075_i | H(+) + a cis,cis-delta11,23-3-oxo-C42:2-[acp] + NADPH <=> a cis,cis-delta11,23-3-hydroxyC42:2-[acp] + NADP(+) | intracellular | 1.1.1.100 | MetaCyc_GHLH_379_MONOMER or MetaCyc_GHLH_380_MONOMER or MetaCyc_GHLH_1394_MONOMER or MetaCyc_GHLH_2707_MONOMER or MetaCyc_GHLH_2845_MONOMER or MetaCyc_GHLH_2934_MONOMER | -
MNXR22990_i | H(+) + NADPH + a trans-2,trans-4-dienoyl-CoA <=> a trans-2-enoyl-CoA + NADP(+) | intracellular | 1.3.1.34 | MetaCyc_GHLH_3864_MONOMER | -
MNXR20332_i | a cis-3-enoyl-CoA <=> a trans-2-enoyl-CoA | intracellular | 5.3.3.8 | MetaCyc_GHLH_2976_MONOMER | -
MNXR20333_i | H2O + a trans-2-enoyl-CoA <=> a (3S)-3-hydroxyacyl-CoA | intracellular | 4.2.1.17, 4.2.1.74 | MetaCyc_GHLH_118_MONOMER or MetaCyc_GHLH_119_MONOMER | -
MNXR20609_i | a (3R)-3-hydroxyacyl-CoA <=> a (3S)-3-hydroxyacyl-CoA | intracellular | 5.1.2.3 | MetaCyc_GHLH_2976_MONOMER | -
MNXR61444_i | H(+) + NADH(2-) + 3-oxo-fatty acyl-CoA(4-) <=> a (3S)-3-hydroxyacyl-CoA + NAD(+) | intracellular | 1.1.1.211, 1.1.1.35 | MetaCyc_GHLH_513_MONOMER or MetaCyc_GHLH_2976_MONOMER | -
MNXR62610_i | H(+) + NADH(2-) + 3-oxodecanoyl-CoA <=> (S)-3-hydroxydecanoyl-CoA + NAD(+) | intracellular | 1.1.1.35 | MetaCyc_GHLH_513_MONOMER or MetaCyc_GHLH_2976_MONOMER | -
MNXR62629_i | H(+) + NADH(2-) + 3-oxohexanoyl-CoA <=> (S)-3-hydroxyhexanoyl-CoA + NAD(+) | intracellular | 1.1.1.35 | MetaCyc_GHLH_513_MONOMER or MetaCyc_GHLH_2976_MONOMER | -
MNXR21331_i | H(+) + NADH(2-) + 4-hydroxybenzoyl-acetyl-CoA <=> 3-(4-hydroxyphenyl)-3-hydroxy-propionyl-CoA + NAD(+) | intracellular | 1.1.1.35 | MetaCyc_GHLH_513_MONOMER or MetaCyc_GHLH_2976_MONOMER | -
MNXR21330_i | H2O + 4-coumaroyl-CoA <=> 3-(4-hydroxyphenyl)-3-hydroxy-propionyl-CoA | intracellular | 4.2.1.17 | MetaCyc_GHLH_118_MONOMER or MetaCyc_GHLH_119_MONOMER | -
MNXR22908_i | H(+) + NADH(2-) + 2-methylbutanal <=> 2-methylbutan-1-ol + NAD(+) | intracellular | 1.1.1.1 | MetaCyc_GHLH_2416_MONOMER or MetaCyc_GHLH_3889_MONOMER | -
MNXR22345_i | H(+) + NADH(2-) + 3-[(3aS,4S,5R,7aS)-5-hydroxy-7a-methyl-1-oxo-octahydro-1H-inden-4-yl]-3-oxopropanoyl-CoA <=> NAD(+) + 3-[(3aS,4S,5R,7aS)-5-hydroxy-7a-methyl-1-oxo-octahydro-1H-inden-4-yl]-3-hydroxypropanoyl-CoA | intracellular | 1.1.1.35 | MetaCyc_GHLH_513_MONOMER or MetaCyc_GHLH_2976_MONOMER | -
MNXR22344_i | H2O + (2E)-3-[(3aS,4S,5R,7aS)-5-hydroxy-7a-methyl-1-oxo-octahydro-1H-inden-4-yl]prop-2-enoyl-CoA <=> 3-[(3aS,4S,5R,7aS)-5-hydroxy-7a-methyl-1-oxo-octahydro-1H-inden-4-yl]-3-hydroxypropanoyl-CoA | intracellular | 4.2.1.- | - | -
3-methyl-2-oxobutanoate:NAD+ oxidoreductase (CoA-mehtylpropanoylating) | CoA + 3-methyl-2-oxobutanoate + NAD(+) <=> NADH(2-) + CO(2) + isobutyryl-CoA | intracellular | 1.2.1.25 | - | -
MNXR22886_i | H(+) + 3-methyl-2-oxobutanoate <=> CO(2) + isobutyraldehyde | intracellular | 4.1.1.72 | MetaCyc_GHLH_4190_MONOMER | -
MNXR22890_i | H(+) + NADH(2-) + isobutyraldehyde <=> isobutanol + NAD(+) | intracellular | 1.1.1.1 | MetaCyc_GHLH_2416_MONOMER or MetaCyc_GHLH_3889_MONOMER | -
MNXR22324_i | H(+) + NADH(2-) + 3,22-dioxochol-4-en-24-oyl-CoA <=> NAD(+) + 22-hydroxy-3-oxochol-4-en-24-oyl-CoA | intracellular | 1.1.1.35 | MetaCyc_GHLH_513_MONOMER or MetaCyc_GHLH_2976_MONOMER | -
MNXR22689_i | H(+) + NADH(2-) + 3-indoleglycolaldehyde <=> NAD(+) + indole-3-glycol | intracellular | 1.1.1.1 | MetaCyc_GHLH_2416_MONOMER or MetaCyc_GHLH_3889_MONOMER | -
MNXR22320_i | H(+) + NADH(2-) + 3,24-dioxocholest-4-en-26-oyl-CoA <=> NAD(+) + 24-hydroxy-3-oxocholest-4-en-26-oyl-CoA | intracellular | 1.1.1.35 | MetaCyc_GHLH_513_MONOMER or MetaCyc_GHLH_2976_MONOMER | -
MNXR37199_i | H(+) + NADH(2-) + 2D-2,3,5/4,6-pentahydroxycyclohexanone <=> myo-inositol + NAD(+) | intracellular | 1.1.1.18 | MetaCyc_GHLH_4317_MONOMER | -
MNXR37344_i | H2O + myo-inositol monophosphate <=> myo-inositol + phosphate | intracellular | 3.1.3.25 | MetaCyc_GHLH_3013_MONOMER | -
MNXR58022_i | H2O + 1D-myo-inositol 6-phosphate(2-) <=> myo-inositol + phosphate | intracellular | 3.1.3.25 | - | -
MNXR62244_i | myo-inositol + phosphate <=> 1D-myo-inositol (5)-monophosphate + H2O | intracellular | 3.1.3.25 | - | -
MNXR63326_i | H2O + 1D-myo-inositol (2) monophosphate <=> myo-inositol + phosphate | intracellular | - | - | -
MNXR21032_i | H(+) + NADH(2-) + (5-hydroxyindol-3-yl)acetaldehyde <=> NAD(+) + 5-hydroxytryptophol | intracellular | 1.1.1.1 | MetaCyc_GHLH_2416_MONOMER or MetaCyc_GHLH_3889_MONOMER | -
3-Methylbutanol:NAD(P) oxidoreductase | H(+) + NADH(2-) + 3-methylbutanal <=> isoamylol + NAD(+) | intracellular | 1.1.1.1, 1.1.1.265 | MetaCyc_GHLH_2416_MONOMER or MetaCyc_GHLH_3889_MONOMER | -
RXN66-478 | phytol + NAD(+) <=> phytenal: C20H38O + NADH(2-) + H(+) | intracellular | - | MetaCyc_GHLH_2416_MONOMER or MetaCyc_GHLH_3889_MONOMER | -
MNXR21100_i | H(+) + NADH(2-) + 3-methoxy-4-hydroxyphenylglycolaldehyde <=> 3-methoxy-4-hydroxyphenylglycol + NAD(+) | intracellular | 1.1.1.1 | MetaCyc_GHLH_2416_MONOMER or MetaCyc_GHLH_3889_MONOMER | -
MNXR22914_i | H(+) + NADH(2-) + 3-methylthiopropanal <=> 3-methylthiopropanol + NAD(+) | intracellular | 1.1.1.1 | MetaCyc_GHLH_2416_MONOMER or MetaCyc_GHLH_3889_MONOMER | -
4-(phosphonooxy)threonine:NAD oxidoreductase | NADH(2-) + 3-ammonio-2-oxopropyl phosphate(1-) + CO(2) <=> 4-(phosphonooxy)-L-threonine + NAD(+) | intracellular | 1.1.1.262 | MetaCyc_GHLH_1786_MONOMER | -
Dihydrolipoamide:NAD+ oxidoreductase | H(+) + NADH(2-) + lipoamide <=> (R)-dihydrolipoamide + NAD(+) | intracellular | 1.8.1.4 | MetaCyc_GHLH_3449_MONOMER | -
MNXR55828_i | (R)-dihydrolipoamide + acetyl-CoA(4-) <=> CoA + S-acetyldihydrolipoamide | intracellular | 2.3.1.12 | MetaCyc_GHLH_3450_MONOMER | -
MNXR22918_i | H(+) + NADH(2-) + an [apo BCAA dehydrogenase E2 protein] N6-lipoyl-L-lysine <=> an [apo BCAA dehydrogenase E2 protein] N6-dihydrolipoyl-L-lysine + NAD(+) | intracellular | 1.8.1.4 | MetaCyc_GHLH_3449_MONOMER | -
MNXR19382_i | isobutyryl-CoA + an [apo BCAA dehydrogenase E2 protein] N6-dihydrolipoyl-L-lysine <=> an [apo BCAA dehydrogenase E2 protein] N6-S-[2-methylpropanoyl]dihydrolipoyl-L-lysine + CoA | intracellular | 2.3.1.168 | - | -
MNXR61463_i | H(+) + 3-methyl-2-oxobutanoate + an [apo BCAA dehydrogenase E2 protein] N6-lipoyl-L-lysine <=> an [apo BCAA dehydrogenase E2 protein] N6-S-[2-methylpropanoyl]dihydrolipoyl-L-lysine + CO(2) | intracellular | 1.2.4.4 | - | -
MNXR64020_i | a cis-delta11-3-oxo-C30:1-[acp] + CO(2) + holo-[acyl-carrier protein] <=> a cis-delta9-C28:1-[acp] + a malonyl-[acp] | intracellular | 2.3.1.41 | MetaCyc_GHLH_2841_MONOMER or MetaCyc_GHLH_2847_MONOMER or MetaCyc_GHLH_2936_MONOMER or MetaCyc_GHLH_2959_MONOMER or MetaCyc_GHLH_3624_MONOMER or MetaCyc_GHLH_3887_MONOMER or MetaCyc_GHLH_3891_MONOMER | -
MNXR64045_i | a cis-delta5-C24:1-[acp] + a malonyl-[acp] <=> a cis-delta7-3-oxo-C26:1-[acp] + CO(2) + holo-[acyl-carrier protein] | intracellular | 2.3.1.41 | MetaCyc_GHLH_2841_MONOMER or MetaCyc_GHLH_2847_MONOMER or MetaCyc_GHLH_2936_MONOMER or MetaCyc_GHLH_2959_MONOMER or MetaCyc_GHLH_3624_MONOMER or MetaCyc_GHLH_3887_MONOMER or MetaCyc_GHLH_3891_MONOMER | -
MNXR64034_i | a cis-delta11-C30:1-[acp] + a malonyl-[acp] <=> a cis-delta13-3-oxo-C32:1-[acp] + CO(2) + holo-[acyl-carrier protein] | intracellular | 2.3.1.41 | MetaCyc_GHLH_2841_MONOMER or MetaCyc_GHLH_2847_MONOMER or MetaCyc_GHLH_2936_MONOMER or MetaCyc_GHLH_2959_MONOMER or MetaCyc_GHLH_3624_MONOMER or MetaCyc_GHLH_3887_MONOMER or MetaCyc_GHLH_3891_MONOMER | -
MNXR64047_i | a cis-delta13-C32:1-[acp] + a malonyl-[acp] <=> a cis-delta15-3-oxo-C34:1-[acp] + CO(2) + holo-[acyl-carrier protein] | intracellular | 2.3.1.41 | MetaCyc_GHLH_2841_MONOMER or MetaCyc_GHLH_2847_MONOMER or MetaCyc_GHLH_2936_MONOMER or MetaCyc_GHLH_2959_MONOMER or MetaCyc_GHLH_3624_MONOMER or MetaCyc_GHLH_3887_MONOMER or MetaCyc_GHLH_3891_MONOMER | -
MNXR64038_i | a cis-docos-3-enoyl-[acp] + a malonyl-[acp] <=> a cis-delta5-3-oxo-C24:1-[acp] + CO(2) + holo-[acyl-carrier protein] | intracellular | 2.3.1.41 | MetaCyc_GHLH_2841_MONOMER or MetaCyc_GHLH_2847_MONOMER or MetaCyc_GHLH_2936_MONOMER or MetaCyc_GHLH_2959_MONOMER or MetaCyc_GHLH_3624_MONOMER or MetaCyc_GHLH_3887_MONOMER or MetaCyc_GHLH_3891_MONOMER | -
MNXR47463_i | CO(2) + an acetoacetyl-[acp] + holo-[acyl-carrier protein] <=> acetyl-[acyl-carrier protein] + a malonyl-[acp] | intracellular | 2.3.1.41 | - | -
MNXR37931_i | a cis-Δ3-decenoyl-[acp] + a malonyl-[acp] <=> a 3-oxo-cis-Δ5-dodecenoyl-[acp] + CO(2) + holo-[acyl-carrier protein] | intracellular | - | - | -
MNXR62745_i | H2O + a docosapentaenoyl [acp] <=> all-cis-7,10,13,16,19-docosapentaenoate + holo-[acyl-carrier protein] | intracellular | 3.1.2.14 | MetaCyc_GHLH_1735_MONOMER or MetaCyc_GHLH_2105_MONOMER | -
MNXR36854_i | H2O + an oleoyl-[acp] <=> oleate + holo-[acyl-carrier protein] | intracellular | 3.1.2.14 | MetaCyc_GHLH_1735_MONOMER or MetaCyc_GHLH_2105_MONOMER | -
MNXR63417_i | H2O + acyl-[acyl-carrier protein] <=> fatty acid anion + holo-[acyl-carrier protein] | intracellular | 3.1.2.14 | MetaCyc_GHLH_1735_MONOMER or MetaCyc_GHLH_2105_MONOMER | -
1,2-Diacyl-sn-glycerol acylhydrolase | H2O + 1,2-diacyl-sn-glycerol <=> H(+) + 2-acylglycerol + fatty acid anion | intracellular | 3.1.1.-, 3.1.1.3 | - | -
MNXR63184_i | 2-acylglycerol <=> a monoacylglycerol | intracellular | - | - | -
Acyl phosphate phosphohydrolase | H(+) + fatty acid anion + phosphate <=> acyl monophosphate + H2O | intracellular | 3.6.1.7 | MetaCyc_GHLH_762_MONOMER | -
Acid:protein ligase (AMP-forming) | ATP + fatty acid anion + protein polypeptide chain <=> diphosphate(3-) + AMP + an acyl-protein thioester | intracellular | 6.2.1.19 | MetaCyc_GHLH_570_MONOMER | -
MNXR64146_i | diphosphate(3-) + AMP + a (R)-2-hydroxy straight chain 2,3,4-saturated fatty acyl CoA <=> CoA + ATP + a (R)-2-hydroxy straight chain 2,3,4-saturated fatty acid | intracellular | 6.2.1.- | - | -
MNXR9934_i | H2O + 8-oxo-GTP <=> H(+) + diphosphate(3-) + 8-oxo-GMP | intracellular | 3.5.4.25, 3.6.1.-, 3.6.1.19, 3.6.1.55, 3.6.1.56 | - | -
MNXR62071_i | ATP + messenger RNA <=> diphosphate(3-) + messenger RNA | intracellular | 2.7.7.19 | MetaCyc_GHLH_3667_MONOMER | -
MNXR24114_i | H(+) + an apo glycine-cleavage complex H protein + lipoate + ATP <=> diphosphate(3-) + AMP + a [glycine-cleavage complex H protein] N6-lipoyl-L-lysine | intracellular | 2.7.7.63 | MetaCyc_GHLH_2509_MONOMER | -
MNXR62758_i | AMP + a [glycine-cleavage complex H protein] N6-lipoyl-L-lysine <=> an apo glycine-cleavage complex H protein + lipoyl-AMP(1-) | intracellular | 2.7.7.63 | MetaCyc_GHLH_2509_MONOMER | -
MNXR63595_i | AMP + a [lipoyl-carrier protein] N6-lipoyl-L-lysine <=> lipoyl-AMP(1-) + lipoylprotein | intracellular | 2.7.7.63 | MetaCyc_GHLH_2509_MONOMER | -
MNXR62751_i | H2O + a [lipoyl-carrier protein] N6-lipoyl-L-lysine <=> lipoate + lipoylprotein | intracellular | 3.5.1.- | - | -
MNXR62752_i | a [lipoyl-carrier protein] N6-lipoyl-L-lysine + glycine cleavage system lipoyl carrier <=> a [glycine-cleavage complex H protein] N6-lipoyl-L-lysine + lipoylprotein | intracellular | 2.3.1.200 | - | -
MNXR23378_i | H(+) + NADH(2-) + a [glycine-cleavage complex H protein] N6-lipoyl-L-lysine <=> a [glycine-cleavage complex H protein] N6-dihydrolipoyl-L-lysine + NAD(+) | intracellular | 1.8.1.4 | - | -
MNXR20390_i | a [glycine-cleavage complex H protein] N6-aminomethyldihydrolipoyl-L-lysine + (6S)-5,6,7,8-tetrahydrofolate <=> a [glycine-cleavage complex H protein] N6-dihydrolipoyl-L-lysine + NH4(+) + (6R)-5,10-methylenetetrahydrofolate | intracellular | 2.1.2.10 | MetaCyc_GHLH_3432_MONOMER | -
R09093 | (6R)-5,10-methylenetetrahydrofolate + H2O <=> formaldehyde + (6S)-5,6,7,8-tetrahydrofolate | intracellular | - | - | -
MNXR62026_i | (6S)-5,6,7,8-tetrahydrofolate + N-formylmethionyl-tRNA(fMet) <=> 10-formyltetrahydrofolate(2-) + L-methionyl-tRNA(fMet) | intracellular | 2.1.2.9 | MetaCyc_GHLH_3760_MONOMER or MetaCyc_GHLH_4210_MONOMER | -
MNXR24226_i | H(+) + NH4(+) <=> NH4(+) | intracellular | - | - | -
MNXR24109_i | H2O + [tRNAArg2]-adenosine34 <=> NH4(+) + [tRNAArg2]-inosine34 | intracellular | 3.5.4.- | MetaCyc_GHLH_3024_MONOMER | -
N -Carbamoyl-D-amino acid amidohydrolase | CO(2) + NH4(+) + a D-amino acid <=> N-carbamoyl-D-amino acid + H2O | intracellular | 3.5.1.77 | MetaCyc_GHLH_2932_MONOMER or MetaCyc_GHLH_3802_MONOMER | -
MNXR24110_i | H(+) + NADH(2-) + a [pyruvate dehydrogenase E2 protein] N6-lipoyl-L-lysine <=> a [pyruvate dehydrogenase E2 protein] N6-dihydrolipoyl-L-lysine + NAD(+) | intracellular | 1.8.1.4 | MetaCyc_GHLH_3449_MONOMER | -
MNXR24111_i | CoA + a [pyruvate dehydrogenase E2 protein] N6-S-acetyldihydrolipoyl-L-lysine <=> a [pyruvate dehydrogenase E2 protein] N6-dihydrolipoyl-L-lysine + acetyl-CoA(4-) | intracellular | 2.3.1.12 | MetaCyc_GHLH_3450_MONOMER | -
MNXR61995_i | CoA + 3-oxo-fatty acyl-CoA(4-) <=> acetyl-CoA(4-) + a 2,3,4-saturated fatty acyl CoA | intracellular | 2.3.1.16 | MetaCyc_GHLH_115_MONOMER or MetaCyc_GHLH_512_MONOMER or MetaCyc_GHLH_2977_MONOMER | -
MNXR61857_i | an oxidized electron-transfer flavoprotein + a 2,3,4-saturated fatty acyl CoA <=> a reduced electron-transfer flavoprotein + a trans-2-enoyl-CoA | intracellular | 1.3.8.- | MetaCyc_GHLH_1734_MONOMER or MetaCyc_GHLH_3326_MONOMER | -
MNXR20180_i | crotonoyl-CoA(4-) + a reduced electron-transfer flavoprotein <=> an oxidized electron-transfer flavoprotein + butanoyl-CoA | intracellular | 1.3.8.1 | MetaCyc_GHLH_2688_MONOMER | -
MNXR62994_i | an oxidized electron-transfer flavoprotein + a short-chain 2,3,4-saturated fatty acyl CoA <=> a reduced electron-transfer flavoprotein + a short-chain trans-2,3-dehydroacyl-CoA | intracellular | 1.3.8.1 | MetaCyc_GHLH_2688_MONOMER | -
MNXR36760_i | an oxidized electron-transfer flavoprotein + 2-methylbutanoyl-CoA <=> a reduced electron-transfer flavoprotein + 2-methylbut-2-enoyl-CoA | intracellular | 1.3.8.5 | - | -
MNXR63112_i | an oxidized electron-transfer flavoprotein + decanoyl-CoA <=> a reduced electron-transfer flavoprotein + trans-dec-2-enoyl-CoA | intracellular | 1.3.8.7 | MetaCyc_GHLH_1734_MONOMER or MetaCyc_GHLH_3326_MONOMER | -
MNXR62459_i | an oxidized electron-transfer flavoprotein + a medium-chain 2,3,4-saturated fatty acyl CoA <=> a reduced electron-transfer flavoprotein + a medium-chain trans-2,3-dehydroacyl-CoA | intracellular | 1.3.8.7 | MetaCyc_GHLH_1734_MONOMER or MetaCyc_GHLH_3326_MONOMER | -
MNXR20300_i | H(+) + trans-Δ2, cis-Δ4-decadienoyl-CoA + NADPH <=> NADP(+) + trans-dec-2-enoyl-CoA | intracellular | 1.3.1.34 | MetaCyc_GHLH_3864_MONOMER | -
MNXR22202_i | NADPH + a trans-2,trans-4-dienoyl-CoA <=> NADP(+) + a trans-3-enoyl-CoA | intracellular | 1.3.1.34 | MetaCyc_GHLH_3864_MONOMER | -
MNXR22954_i | H(+) + NADP(+) + a trans-3-enoyl-CoA <=> a 2-trans-4-cis-dienoyl-CoA + NADPH | intracellular | 1.3.1.34 | MetaCyc_GHLH_3864_MONOMER | -
MNXR3146_i | H(+) + (S)-2-hydroxy-2-ethyl-3-oxobutanoate + NADPH <=> (2R,3R)-2,3-dihydroxy-3-methylpentanoate + NADP(+) | intracellular | 1.1.1.86 | MetaCyc_GHLH_4184_MONOMER | -
MNXR63883_i | H(+) + NADPH + 4-nitrobenzaldehyde <=> NADP(+) + 4-nitrobenzyl alcohol | intracellular | 1.1.1.91 | MetaCyc_GHLH_2162_MONOMER | -
MNXR61881_i | H(+) + an aromatic aldehyde + NADPH <=> phenol + NADP(+) | intracellular | 1.1.1.91 | MetaCyc_GHLH_2162_MONOMER | -
R03979 | H2O + aryl dialkyl phosphate <=> phenol + dialkyl phosphate | intracellular | 3.1.8.1 | MetaCyc_GHLH_130_MONOMER | -
aryl-sulfate sulfohydrolase | H(+) + phenol + sulfate <=> aryl sulfate + H2O | intracellular | 3.1.6.1 | MetaCyc_GHLH_2886_MONOMER | -
MNXR62155_i | H(+) + acyl-CoA + NADPH <=> CoA + NADP(+) + a very-long-chain aldehyde | intracellular | 1.2.1.50 | MetaCyc_GHLH_569_MONOMER | -
MNXR20512_i | H(+) + acyl-CoA + NADPH <=> CoA + NADP(+) + long-chain aldehydes | intracellular | 1.2.1.50 | MetaCyc_GHLH_569_MONOMER | -
MNXR61623_i | acetoacetate + butanoyl-CoA <=> butyrate + acetoacetyl-CoA | intracellular | 2.8.3.9 | - | -
MNXR10776_i | H(+) + butyrate + 1,2-dibutyrin <=> tributyrin + H2O | intracellular | 3.1.1.13, 3.1.1.2, 3.1.1.3 | MetaCyc_GHLH_2183_MONOMER or MetaCyc_GHLH_2717_MONOMER | -
MNXR63113_i | CoA + 3-oxodecanoyl-CoA <=> acetyl-CoA(4-) + octanoyl-CoA(4-) | intracellular | 2.3.1.16 | MetaCyc_GHLH_115_MONOMER | -
MNXR21332_i | CoA + 4-hydroxybenzoyl-acetyl-CoA <=> acetyl-CoA(4-) + 4-hydroxybenzoyl-CoA(4-) | intracellular | 2.3.1.16 | MetaCyc_GHLH_115_MONOMER or MetaCyc_GHLH_512_MONOMER or MetaCyc_GHLH_2977_MONOMER | -
MNXR1597_i | H(+) + CoA + N(1)-acetylsperminium(3+) <=> acetyl-CoA(4-) + spermine(4+) | intracellular | 2.3.1.57, 2.6.1.29 | MetaCyc_GHLH_20_MONOMER or MetaCyc_GHLH_2058_MONOMER | -
MNXR4886_i | H(+) + CoA + N(1)-acetylspermidine <=> spermidine(3+) + acetyl-CoA(4-) | intracellular | 2.3.1.57 | MetaCyc_GHLH_20_MONOMER or MetaCyc_GHLH_2058_MONOMER | -
MNXR20296_i | H(+) + CoA + Aliphatic-N-Acetyl-Diamines <=> an aliphatic α,ω-diamine + acetyl-CoA(4-) | intracellular | 2.3.1.57 | MetaCyc_GHLH_20_MONOMER or MetaCyc_GHLH_2058_MONOMER | -
Acetyl-CoA:chloramphenicol O3-acetyltransferase | CoA + chloramphenicol 3-acetate <=> acetyl-CoA(4-) + chloramphenicol | intracellular | 2.3.1.28 | MetaCyc_GHLH_108_MONOMER or MetaCyc_GHLH_801_MONOMER | -
MNXR22346_i | H2O + 3-[(3aS,4S,5R,7aS)-5-hydroxy-7a-methyl-1-oxo-octahydro-1H-inden-4-yl]-3-oxopropanoyl-CoA <=> H(+) + 3-[(3aS,4S,5R,7aS)-5-hydroxy-7a-methyl-1-oxo-octahydro-1H-indene-4-carboxylate + acetyl-CoA(4-) | intracellular | 3.1.2.- | - | -
MNXR63213_i | CoA + 3-oxoadipyl-CoA(5-) <=> acetyl-CoA(4-) + succinyl-CoA | intracellular | 2.3.1.174 | MetaCyc_GHLH_115_MONOMER | -
MNXR61980_i | CoA + O-succinyl-L-homoserinate(1-) <=> L-homoserine zwitterion + succinyl-CoA | intracellular | 2.3.1.46 | MetaCyc_GHLH_4004_MONOMER | -
MNXR64187_i | ADP + phosphate + succinyl-CoA <=> CoA + succinate(2-) + ATP | intracellular | 6.2.1.5 | MetaCyc_GHLH_1053_MONOMER or MetaCyc_GHLH_1054_MONOMER | -
MNXR61480_i | CO(2) + 2 reduced ferredoxin + succinyl-CoA <=> CoA + 2 oxidized ferredoxin + 2-oxoglutarate | intracellular | 1.2.7.3 | - | -
MNXR62712_i | H(+) + 2-oxoglutarate + an aminated amine donor <=> L-glutamate + a deaminated amine donor | intracellular | 2.6.1.- | - | -
L-Lysine:2-oxoglutarate 6-aminotransferase | 2-oxoglutarate + L-lysinium(1+) <=> allysine zwitterion + L-glutamate | intracellular | 2.6.1.36 | - | -
2-Oxoglutarate carboxy-lyase | H(+) + 2-oxoglutarate <=> CO(2) + 4-oxobutanoate | intracellular | 4.1.1.71 | MetaCyc_GHLH_739_MONOMER | -
MNXR7076_i | H(+) + (3E)-5-oxopent-3-ene-1,2,5-tricarboxylate <=> CO(2) + 2-oxohept-3-enedioate | intracellular | 4.1.1.68 | MetaCyc_GHLH_867_MONOMER | -
MNXR11510_i | 2 H(+) + urea-1-carboxylate + ADP + phosphate <=> urea + CO(2) + H2O + ATP | intracellular | 6.3.4.6 | - | -
MNXR37790_i | a 3-oxo-petroslinoyl-[acp] + CO(2) + holo-[acyl-carrier protein] <=> a Δ4-hexadecenoyl-[acp] + a malonyl-[acp] | intracellular | - | - | -
MNXR36778_i | a 3-oxo-cis-vaccenoyl-[acp] + CO(2) + holo-[acyl-carrier protein] <=> a palmitoleoyl-[acp] + a malonyl-[acp] | intracellular | 2.3.1.179 | - | -
MNXR24112_i | H(+) + pyruvate + a [pyruvate dehydrogenase E2 protein] N6-lipoyl-L-lysine <=> CO(2) + a [pyruvate dehydrogenase E2 protein] N6-S-acetyldihydrolipoyl-L-lysine | intracellular | 1.2.4.1 | MetaCyc_GHLH_3451_MONOMER | -
MNXR62612_i | Thiamine diphosphate + a [pyruvate dehydrogenase E2 protein] N6-S-acetyldihydrolipoyl-L-lysine <=> a [pyruvate dehydrogenase E2 protein] N6-lipoyl-L-lysine + 2-Hydroxyethyl-ThPP | intracellular | - | MetaCyc_GHLH_3451_MONOMER | -